Alternate Carbon Metabolism in Brachyspira pilosicoli P43 6 78
Subsystem of EMBL GEMs Brachyspira pilosicoli P43 6 78, a genome-scale metabolic model of Brachyspira pilosicoli P43 6 78. It holds 63 reactions and 57 genes.
The model file names no subsystems; reactions are grouped by the subsystem or pathway that their identifiers have in BiGG, VMH, KEGG or MetaCyc, so a group may be only a fragment of its pathway.

1. Arabinose-5-phosphate isomerase (A5PISO), EC 5.3.1.13
   D-Ribulose 5-phosphate <-> D-Arabinose 5-phosphate  (cytosol)
   Genes: WP_014933758.1

2. Arbutin 6-phosphate glucohydrolase (AB6PGH), EC 3.2.1.86
   Arbutin 6-phosphate + H2O -> D-Glucose 6-phosphate + Hydroquinone  (cytosol)
   Genes: WP_013244566.1

3. Phosphoglucomutase (PGMT), EC 5.4.2.5
   D-Glucose 1-phosphate <-> D-Glucose 6-phosphate  (cytosol)
   Genes: WP_013243380.1 or WP_013244462.1

4. N-Acetylneuraminate lyase (ACNML), EC 4.1.3.3
   N-Acetylneuraminate -> N-Acetyl-D-mannosamine + Pyruvate  (cytosol)
   Genes: WP_013243876.1

5. N-acetyl-D-mannosamine kinase (AMANK), EC 2.7.1.60
   N-Acetyl-D-mannosamine + ATP -> N-Acetyl-D-mannosamine 6-phosphate + ADP + H+  (cytosol)
   Genes: WP_013244531.1 or WP_041752806.1

6. N-acetylmannosamine 6-phosphate epimerase (AMANAPEr), EC 5.1.3.9
   N-Acetyl-D-mannosamine 6-phosphate <-> N-Acetyl-D-glucosamine 6-phosphate  (cytosol)

7. N-acetylglucosamine-6-phosphate deacetylase (AGDC), EC 3.5.1.25
   N-Acetyl-D-glucosamine 6-phosphate + H2O -> Acetate + D-Glucosamine 6-phosphate  (cytosol)
   Genes: WP_013243059.1

8. Glucosamine-6-phosphate deaminase (G6PDA), EC 3.5.99.6
   D-Glucosamine 6-phosphate + H2O -> D-Fructose 6-phosphate + Ammonium  (cytosol)
   Genes: WP_013244463.1 or WP_014933261.1

9. D-fructose 6-phosphate phosphatase (F6PP)
   D-Fructose 6-phosphate + H2O -> D-Fructose + Phosphate  (cytosol)
   Genes: WP_015273930.1

10. Hexokinase (D-fructose:ATP) (HEX7), EC 2.7.1.4
   ATP + D-Fructose -> ADP + D-Fructose 6-phosphate + H+  (cytosol)
   Genes: WP_015274265.1

11. Mannose-6-phosphate isomerase (MAN6PI), EC 5.3.1.8
   D-Mannose 6-phosphate <-> D-Fructose 6-phosphate  (cytosol)
   Genes: WP_013243453.1

12. Alcohol dehydrogenase (methanol) (ALCD1), EC 1.1.1.244
   Methanol + NAD+ <-> Formaldehyde + H+ + NADH  (cytosol)
   Genes: WP_013243239.1

13. Alcohol dehydrogenase (butanol) (ALCD4), EC 1.1.1, 1.1.1.-
   NAD+ + Butanol <-> Butanal + H+ + NADH  (cytosol)
   Genes: WP_015274504.1

14. L-fucose isomerase (ARABDI), EC 5.3.1.3
   D Arabinose <-> D-Ribulose  (cytosol)
   Genes: WP_015274038.1 or WP_015274659.1

15. 6-phospho-beta-glucosidase (BGLA1)
   H2O + 6pgg c -> D-Glucose 6-phosphate + D-Glucose  (cytosol)
   Genes: WP_013244566.1

16. 3,5-cyclic-nucleotide phosphodiesterase (CDGUNPD)
   H2O + Cyclic diguanosine monophosphate -> H+ + 5-Phosphoguanylyl(3->5)guanosine  (cytosol)
   Genes: WP_013243056.1 or WP_013244841.1 or WP_014933298.1 or WP_015274886.1

17. Diacetylchitobiose-6-phosphate hydrolase (DC6PH)
   Diacetylchitobiose-6-phosphate + H2O -> N-Acetyl-D-glucosamine + N-Acetyl-D-glucosamine 6-phosphate  (cytosol)

18. Deoxyribokinase (DRBK), EC 2.7.1.15
   ATP + Deoxyribose -> 2-Deoxy-D-ribose 5-phosphate + ADP + H+  (cytosol)
   Genes: WP_013243558.1

19. Deoxyribose-phosphate aldolase (DRPA), EC 4.1.2.4
   2-Deoxy-D-ribose 5-phosphate -> Acetaldehyde + Glyceraldehyde 3-phosphate  (cytosol)
   Genes: WP_013244733.1

20. Aldehyde dehydrogenase (acetaldehyde, NAD) (ALDD2x), EC 1.2.1.5
   Acetaldehyde + H2O + NAD+ -> Acetate + 2 H+ + NADH  (cytosol)
   Genes: WP_015274227.1

21. Tagatose-bisphosphate aldolase (TGBPA), EC 4.1.2.40
   D-Tagatose 1,6-biphosphate <-> Dihydroxyacetone phosphate + Glyceraldehyde 3-phosphate  (cytosol)

22. Alkaline phosphatase (ALKP), EC 3.1.3.2
   Dihydroxyacetone phosphate + H2O -> Dihydroxyacetone + Phosphate  (cytosol)
   Genes: WP_015274969.1

23. L-fuculose 1-phosphate aldolase (FCLPA), EC 4.1.2.17
   L-Fuculose 1-phosphate <-> Dihydroxyacetone phosphate + L-Lactaldehyde  (cytosol)
   Genes: WP_013243101.1

24. Glycerol-3-phosphate dehydrogenase (NADP) (G3PD2), EC 1.1.1.94
   Glycerol 3-phosphate + NADP+ <-> Dihydroxyacetone phosphate + H+ + NADPH  (cytosol)
   Genes: WP_015273925.1

25. Lactaldehyde dehydrogenase (LCADi), EC 1.2.1.22
   H2O + L-Lactaldehyde + NAD+ -> 2 H+ + L-Lactate + NADH  (cytosol)
   Genes: WP_015274504.1

26. Lacaldehyde reductase (S-propane-1,2-diol forming) (LCARS), EC 1.1.1.77
   H+ + L-Lactaldehyde + NADH <-> (S)-Propane-1,2-diol + NAD+  (cytosol)
   Genes: WP_013243102.1 or WP_013244005.1 or WP_015274227.1

27. Phosphopentomutase 2 (deoxyribose) (PPM2), EC 5.4.2.7
   2-Deoxy-D-ribose 1-phosphate <-> 2-Deoxy-D-ribose 5-phosphate  (cytosol)
   Genes: WP_013244633.1

28. L-fucose isomerase (FCI), EC 5.3.1.3
   L-Fucose <-> L-fuculose  (cytosol)
   Genes: WP_015274038.1

29. L-fuculokinase (FCLK), EC 2.7.1.51
   ATP + L-fuculose -> ADP + L-Fuculose 1-phosphate + H+  (cytosol)

30. Beta-fructofuranosidase (FFSD), EC 3.2.1.26
   H2O + Sucrose 6-phosphate -> D-Fructose + D-Glucose 6-phosphate  (cytosol)
   Genes: WP_015274824.1

31. Fructose-1-phosphate kinase (FRUK), EC 2.7.1.56
   ATP + D-Fructose 1-phosphate -> ADP + D-Fructose 1,6-bisphosphate + H+  (cytosol)
   Genes: WP_014933990.1

32. D-galactose 1-phosphatase (GAL1PPpp), EC 3.1.3.94
   Alpha-D-Galactose 1-phosphate + H2O -> D-Galactose + Phosphate  (periplasm)
   Genes: WP_013245226.1

33. A-galactosidase (melibiose) (GALS3), EC 3.2.1.22
   H2O + Melibiose -> D-Galactose + D-Glucose  (cytosol)
   Genes: WP_015273961.1 or WP_015273974.1

34. Galactokinase (GALKr), EC 2.7.1.6
   ATP + D-Galactose <-> ADP + Alpha-D-Galactose 1-phosphate + H+  (cytosol)
   Genes: WP_013243093.1 or WP_015274643.1

35. Glucuronate isomerase (D-glucuronate) (GUI1), EC 5.3.1.12
   D-Glucuronate <-> D-Fructuronate  (cytosol)
   Genes: WP_015273856.1

36. Mannonate oxidoreductase (MANAO), EC 1.1.1.57
   D-Mannonate + NAD+ <-> D-Fructuronate + H+ + NADH  (cytosol)

37. Glucuronate isomerase (D-galacturonate) (GUI2), EC 5.3.1.12
   D-Galacturonate <-> D-Tagaturonate  (cytosol)
   Genes: WP_015273856.1

38. Hydroxypyruvate reductase (NADH) (HPYRRx), EC 1.1.1.81
   H+ + Hydroxypyruvate + NADH -> (R)-Glycerate + NAD+  (cytosol)
   Genes: WP_015273909.1

39. B-galactosidase (LACZ), EC 3.2.1.23
   H2O + Lactose -> D-Galactose + D-Glucose  (cytosol)
   Genes: WP_015274752.1

40. Methylmalonyl-CoA decarboxylase (MMCD), EC 4.1.1.9
   H+ + (S)-Methylmalonyl-CoA -> CO2 + Propanoyl-CoA  (cytosol)

41. Pyruvate synthase (POR3b)
   2-Oxobutanoate + CoA + Ferredoxin (oxidized form 4:2) <-> CO2 + H+ + Propanoyl-CoA + Ferredoxin (reduced form 4:2)  (cytosol)
   Genes: WP_013244455.1 and WP_013244457.1 and WP_013244458.1 and WP_015274571.1

42. 4-methyl-2-oxopentaoate dehydrogenase (ferredoxin) (VOR1b)
   4-Methyl-2-oxopentanoate + CoA + Ferredoxin (oxidized form 4:2) <-> CO2 + H+ + Isovaleryl-CoA + Ferredoxin (reduced form 4:2)  (cytosol)
   Genes: WP_013244455.1 and WP_013244457.1 and WP_013244458.1 and WP_015274571.1

43. 3-methyl-2-oxobutanoate dehydrogenase (ferredoxin) (VOR2b)
   3-Methyl-2-oxobutanoate + CoA + Ferredoxin (oxidized form 4:2) <-> CO2 + H+ + Isobutyryl-CoA + Ferredoxin (reduced form 4:2)  (cytosol)
   Genes: WP_013244455.1 and WP_013244457.1 and WP_013244458.1 and WP_015274571.1

44. 3-methyl-2-oxopentanoate dehydrogenase (ferredoxin) (VOR3b)
   (S)-3-Methyl-2-oxopentanoate + CoA + Ferredoxin (oxidized form 4:2) <-> CO2 + H+ + 2-Methylbutanoyl-CoA + Ferredoxin (reduced form 4:2)  (cytosol)
   Genes: WP_013244455.1 and WP_013244457.1 and WP_013244458.1 and WP_015274571.1

45. 3-oxoacid CoA-transferase (Succinyl-CoA: 3-methylbutanoate) (OCOAT2r)
   Succinyl-CoA + 3-Methylbutanoic acid <-> Succinate + Isovaleryl-CoA  (cytosol)
   Genes: WP_015274958.1

46. Propanoyl-CoA: succinate CoA-transferase (PPCSCT), EC 2.8.3.1
   Propanoyl-CoA + Succinate -> Propionate (n-C3:0) + Succinyl-CoA  (cytosol)
   Genes: WP_015274958.1

47. Acetate-CoA ligase (ADP-forming) (ACCOAL), EC 6.2.1.13
   ATP + CoA + Propionate (n-C3:0) -> ADP + Phosphate + Propanoyl-CoA  (cytosol)

48. Phosphate acetyltransferase (PTA2), EC 2.3.1.8
   Phosphate + Propanoyl-CoA -> CoA + Propanoyl phosphate  (cytosol)
   Genes: WP_013245105.1

49. Propionate kinase (PPAKr), EC 2.7.2.15
   ADP + Propanoyl phosphate <-> ATP + Propionate (n-C3:0)  (cytosol)

50. D-mannonate hydrolyase (MNNH), EC 4.2.1.8
   D-Mannonate -> 2-Dehydro-3-deoxy-D-gluconate + H2O  (cytosol)
   Genes: WP_015273855.1

51. 2-dehydro-3-deoxygluconokinase (DDGLK), EC 2.7.1.45
   2-Dehydro-3-deoxy-D-gluconate + ATP -> 2-Dehydro-3-deoxy-D-gluconate 6-phosphate + ADP + H+  (cytosol)

52. Phosphofructokinase (PFK_2), EC 2.7.1.56
   ATP + D-Tagatose 6-phosphate -> ADP + H+ + D-Tagatose 1,6-biphosphate  (cytosol)
   Genes: WP_013243849.1

53. Phosphomannomutase (PMANM), EC 5.4.2.8
   D-Mannose 1-phosphate <-> D-Mannose 6-phosphate  (cytosol)
   Genes: WP_013243071.1 or WP_015274734.1

54. Mannose 6-phosphate phosphatase (MN6PP)
   H2O + D-Mannose 6-phosphate -> D-Mannose + Phosphate  (cytosol)
   Genes: WP_015273930.1

55. Phosphopentomutase (PPM), EC 5.4.2, 5.4.2.2, 5.4.2.7
   Alpha-D-Ribose 1-phosphate <-> Alpha-D-Ribose 5-phosphate  (cytosol)
   Genes: WP_013244633.1

56. Ribose 5-phosphate phosphatase (R5PP)
   H2O + Alpha-D-Ribose 5-phosphate -> Phosphate + D-Ribose  (cytosol)
   Genes: WP_015273930.1

57. Ribokinase (RBK), EC 2.7.1.15
   ATP + D-Ribose -> ADP + H+ + Alpha-D-Ribose 5-phosphate  (cytosol)
   Genes: WP_015274547.1

58. Sucrose hydrolyzing enzyme (SUCR), EC 3.2.1.48
   H2O + Sucrose -> D-Fructose + D-Glucose  (cytosol)
   Genes: WP_015274824.1

59. UDPglucose 4-epimerase (UDPG4E), EC 5.1.3.2
   UDPglucose <-> UDPgalactose  (cytosol)
   Genes: WP_013244313.1 or WP_014935701.1 or WP_015274645.1

60. Ureidoglycolate dehydrogenase (URDGLYCD), EC 1.1.1.350
   NAD+ + (-)-Ureidoglycolate -> H+ + NADH + Oxalureate  (cytosol)
   Genes: WP_015274717.1

61. Glycerol-3-phosphatase (G3PT), EC 3.1.3.21
   Glycerol 3-phosphate + H2O -> Glycerol + Phosphate  (cytosol)
   Genes: WP_015273930.1

62. Glycerol dehydrogenase (GLYCDx), EC 1.1.1.6
   Glycerol + NAD+ -> Dihydroxyacetone + H+ + NADH  (cytosol)
   Genes: WP_014933063.1

63. Glycerol kinase (GLYK), EC 2.7.1.30
   ATP + Glycerol -> ADP + Glycerol 3-phosphate + H+  (cytosol)
   Genes: WP_013243752.1